# Lysine degradation - Asticcacaulis sp. DW145
KEGG pathway astd00310
Organism: Asticcacaulis sp. DW145 (Prokaryotes > Bacteria > Alphaproteobacteria > Asticcacaulis)
Derived from the reference map by orthology, which does not show that the pathway is active here.
Only part of this genome's gene assignments is listed here.
Class: Metabolism > Amino acid metabolism

Reactions:
5-Oxopentanoate <=> Glutarate. 5-Oxopentanoate + NAD+ + H2O <=> Glutarate + NADH + H+ (R02401, EC 1.2.1.20). Catalysed by succinate-semialdehyde dehydrogenase / glutarate-semialdehyde dehydrogenase: ATDW_06440.
Glutarate => Glutaryl-CoA. Glutarate + Succinyl-CoA <=> Glutaryl-CoA + Succinate (R13035, EC 2.8.3.-). Catalysed by glutaryl-CoA transferase: ATDW_19290.
Glutaryl-CoA => Crotonoyl-CoA. Glutaryl-CoA + Electron-transferring flavoprotein <=> Crotonoyl-CoA + Reduced electron-transferring flavoprotein + CO2 (R02488, EC 1.3.8.6). Catalysed by glutaryl-CoA dehydrogenase: ATDW_19300.
Crotonoyl-CoA => (S)-3-Hydroxybutanoyl-CoA. (S)-3-Hydroxybutanoyl-CoA <=> Crotonoyl-CoA + H2O (R03026, EC 4.2.1.17). Catalysed by 3-hydroxyacyl-CoA dehydrogenase / enoyl-CoA hydratase / 3-hydroxybutyryl-CoA epimerase: ATDW_08860.
(S)-3-Hydroxybutanoyl-CoA <=> Acetoacetyl-CoA. (S)-3-Hydroxybutanoyl-CoA + NAD+ <=> Acetoacetyl-CoA + NADH + H+ (R01975, EC 1.1.1.35). Catalysed by 3-hydroxyacyl-CoA dehydrogenase / enoyl-CoA hydratase / 3-hydroxybutyryl-CoA epimerase: ATDW_08860.
Delta1-Piperideine-2-carboxylate => L-Pipecolate. L-Pipecolate + NADP+ <=> Delta1-Piperideine-2-carboxylate + NADPH + H+ (R02203, EC 1.5.1.21). Catalysed by delta1-piperideine-2-carboxylate reductase: ATDW_33350.
L-2-Aminoadipate 6-semialdehyde <=> L-2-Aminoadipate (R13037). Catalysed by L-aminoadipate-semialdehyde dehydrogenase: ATDW_19310.
[Dihydrolipoyllysine-residue succinyltransferase] S-glutaryldihydrolipoyllysine => Glutaryl-CoA. Glutaryl-CoA + Enzyme N6-(dihydrolipoyl)lysine <=> CoA + [Dihydrolipoyllysine-residue succinyltransferase] S-glutaryldihydrolipoyllysine (R02571, EC 2.3.1.61). Catalysed by 2-oxoglutarate dehydrogenase E2 component (dihydrolipoamide succinyltransferase): odhB (ATDW_02220).
Enzyme N6-(dihydrolipoyl)lysine => Enzyme N6-(lipoyl)lysine. Enzyme N6-(dihydrolipoyl)lysine + NAD+ <=> Enzyme N6-(lipoyl)lysine + NADH + H+ (R07618, EC 1.8.1.4). Catalysed by dihydrolipoyl dehydrogenase: lpdA (ATDW_02260), lpdA (ATDW_29200).
D-Lysine <=> 6-Amino-2-oxohexanoate. D-Lysine + 2-Oxo acid <=> 6-Amino-2-oxohexanoate + D-Amino acid (R02851, EC 2.6.1.21). Catalysed by D-alanine transaminase: ATDW_28710.
